alginate degradation in Brevundimonas naejangsanensis
Subsystem of Brevundimonas-naejangsanensis (paromita98/RECONSTRUCTION-OF-GENOME-SCALE-METABOLIC-MODEL), a genome-scale metabolic model of Brevundimonas naejangsanensis. It holds 3 reactions.

1. ATP:2-dehydro-3-deoxy-D-gluconate 6-phosphotransferase (rxn01123_c0), EC 2.7.1.178, 2.7.1.45
   ATP + 2-keto-3-deoxygluconate -> H+ + ADP + 2-Keto-3-deoxy-6-phosphogluconate  (cytosol)

2. 2-Dehydro-3-deoxy-D-gluconate:NADP+ 6-oxidoreductase (rxn01125_c0), EC 1.1.1.126
   NADP + 2-keto-3-deoxygluconate <-> H+ + NADPH + (4S,5S)-4,5-Dihydroxy-2,6-dioxohexanoate  (cytosol)

3. ATP:2-dehydro-3-deoxy-D-gluconate 6-phosphotransferase (rxn15220_c0), EC 2.7.1.178, 2.7.1.45
   ATP + 2-keto-3-deoxygluconate -> H+ + ADP + 2-Dehydro-3-deoxy-D-galactonate 6-phosphate  (cytosol)